One subsystem of 1261066.4 (emmamglass/Gardnerella_Pangenome), a genome-scale metabolic model of Gardnerella vaginalis JCP8108: 4 reactions and 2 genes.
The model file names no subsystems; reactions are grouped by the subsystem or pathway that their identifiers have in BiGG, VMH, KEGG or MetaCyc, so a group may be only a fragment of its pathway.
Identifiers like now:GBF35_11770 are KEGG genes, often of other species, which seem to stand in for this genome's matching genes.

1. (R)-Prunasin beta-D-glucohydrolase, EC 3.2.1.118
   H2O + (R)-Prunasin ⇌ Mandelonitrile + ALPHA-D-GLUCOSE  (cytosol)
   Genes: now:GBF35_11770 or noa:BKM31_32915

2. amygdalin beta-glucosidase, EC 3.2.1.117
   (R)-Prunasin + ALPHA-D-GLUCOSE ⇌ (R)-Amygdalin + H2O  (cytosol)
   Genes: now:GBF35_11770 or noa:BKM31_32915

3. Cysteine hydrogen-sulfide-lyase (adding HCN), EC 4.4.1.9
   L-Cysteine + HCN ⇌ L-3-Cyanoalanine + H+ + H2S  (cytosol)

4. L-Asparagine Hydro-Lyase (3-Cyanoalanine-Forming), EC 4.2.1.65
   L-Asparagine ⇌ H2O + L-3-Cyanoalanine  (cytosol)

Genes: now:GBF35_11770, noa:BKM31_32915

Subsystem: Cyanoamino acid metabolism